Salmonella_enterica_subsp._enterica_serovar_Typhimurium_str._LT2_SEED_model (yw595/SEED): Glyoxylate and dicarboxylate metabolism
Organism: Salmonella enterica subsp. enterica serovar Typhimurium str. LT2
12 reactions and 25 genes.
The model file names no subsystems; reactions are grouped by the subsystem or pathway that their identifiers have in BiGG, VMH, KEGG or MetaCyc, so a group may be only a fragment of its pathway.

- 2 H2O2 => 2 H2O + O2 in the cytosol. hydrogen-peroxide:hydrogen-peroxide oxidoreductase (EC 1.11.1.21, 1.11.1.6), encoded by (peg.4329) or (peg.1401).
- NADP + Glycerate <=> NADPH + H+ + Tartronate semialdehyde in the cytosol. (R)-Glycerate:NADP+ oxidoreductase (EC 1.1.1.60), encoded by (peg.553) or (peg.3447).
- Hydroxypyruvate <=> Tartronate semialdehyde in the cytosol. Hydroxypyruvate ketol-isomerase (EC 5.3.1.22), encoded by (peg.3069) or (peg.552).
- NAD + Glycerate <=> NADH + H+ + Tartronate semialdehyde in the cytosol. (R)-Glycerate:NAD+ oxidoreductase (EC 1.1.1.60), encoded by (peg.553) or (peg.3447).
- H2O + 2-Phosphoglycolate => Phosphate + H+ + Glycolate in the cytosol. 2-Phosphoglycolate phosphohydrolase (EC 3.1.3.18), encoded by peg.3680.
- H2O + 10-Formyltetrahydrofolate => Formate + H+ + Tetrahydrofolate in the cytosol. 10-Formyltetrahydrofolate amidohydrolase (EC 3.5.1.10), encoded by peg.1852.
- NAD + Formate => NADH + CO2 in the cytosol. Formate:NAD+ oxidoreductase (EC 1.2.1.2), encoded by (peg.1659 and peg.1660 and peg.1661) or (peg.4251 and peg.4252 and peg.4253 and peg.4254).
- 4-Hydroxy-2-oxoglutarate <=> Pyruvate + Glyoxalate in the cytosol. 4-Hydroxy-2-oxoglutarate glyoxylate-lyase (EC 4.1.3.16), encoded by (peg.1997) or (peg.1997 and peg.4677) or (peg.1997 and peg.3986).
- 2 Glyoxalate + H+ => CO2 + Tartronate semialdehyde in the cytosol. Glyoxylate carboxy-lyase (dimerizing) (EC 4.1.1.47), encoded by peg.551.
- Isocitrate <=> Succinate + Glyoxalate in the cytosol. Isocitrate glyoxylate-lyase (EC 4.1.3.1), encoded by peg.4396.
- Tartrate => H2O + Oxaloacetate in the cytosol. (R,R)-Tartrate hydro-lyase (EC 4.2.1.81), encoded by (peg.792 and peg.794) or (peg.3555 and peg.3556).
- NADP + (R)-3-Hydroxybutanoyl-CoA <=> NADPH + H+ + Acetoacetyl-CoA in the cytosol. (R)-3-Hydroxybutanoyl-CoA:NADP+ oxidoreductase (EC 1.1.1.36), encoded by AUTOCOMPLETION.